B_vulgatus (behzadk/ParaGEM): Cysteine Metabolism
Organism: an organism or community that the file does not name
8 reactions and 17 genes.
The model file names no subsystems; reactions are grouped by the subsystem or pathway that their identifiers have in BiGG, VMH, KEGG or MetaCyc, so a group may be only a fragment of its pathway.

1. Alanyl aminopeptidase (cys-gly), EC 3.4.13.18
   Cys-Gly + H2O => L-Cysteine + Glycine  (cytosol)
   Genes: ABR38964_1 or ABR39600_1

2. Cysteine transaminase, EC 2.6.1.3
   2-Oxoglutarate + L-Cysteine <=> L-Glutamate + Mercaptopyruvate  (cytosol)
   Genes: ABR39727_1

3. Sulfate adenyltransferase, EC 2.7.7.4
   ATP + GTP + H2O + Sulfate => Adenosine 5'-phosphosulfate + GDP + Phosphate + Diphosphate  (cytosol)
   Genes: ABR38523_1 or (ABR38131_1 and ABR38132_1)

4. Adenylyl-sulfate kinase, EC 2.7.1.25
   Adenosine 5'-phosphosulfate + ATP => ADP + H+ + 3'-Phosphoadenylyl sulfate  (cytosol)
   Genes: ABR38133_1 or ABR40326_1

5. Phosphoadenylyl-sulfate reductase (thioredoxin), EC 1.8.4.8
   3'-Phosphoadenylyl sulfate + Reduced thioredoxin => 2 H+ + Adenosine 3',5'-bisphosphate + Sulfite + Oxidized thioredoxin  (cytosol)
   Genes: ABR38998_1 or ABR39561_1 or ABR40490_1

6. 3',5'-bisphosphate nucleotidase, EC 3.1.3.7
   H2O + Adenosine 3',5'-bisphosphate => AMP + Phosphate  (cytosol)
   Genes: ABR38135_1 or ABR39590_1

7. Serine O-acetyltransferase, EC 2.3.1.30
   Acetyl-CoA + L-Serine <=> O-Acetyl-L-serine + Coenzyme A  (cytosol)
   Genes: ABR38395_1 or ABR38783_1

8. Cysteine synthase, EC 2.5.1.65
   O-Acetyl-L-serine + Hydrogen sulfide => Acetate + L-Cysteine + H+  (cytosol)
   Genes: ABR38120_1 or ABR40361_1